glycolysis I (from glucose 6-phosphate) in an organism or community that the file does not name
Subsystem of MJR8396C (wtscott31/megasphaera-mjr8396c-gem), a genome-scale metabolic model of an organism or community that the file does not name. It holds 44 reactions and 13 genes.

reaction | equation | compartment | EC | gene rule | PMID
rxn00459_c0: 2-phospho-D-glycerate hydro-lyase (phosphoenolpyruvate-forming) | 2-Phospho-D-glycerate ⇌ H2O + Phosphoenolpyruvate | cytosol | 4.2.1.11 | KQ958147_1_1 | -
rxn00148_c0: ATP:pyruvate 2-O-phosphotransferase | H+ + ADP + Phosphoenolpyruvate → Pyruvate + ATP | cytosol | 2.7.1.40 | KQ958170_1_3 | -
rxn00147_c0: ATP:pyruvate,water phosphotransferase | H2O + Pyruvate + ATP → Phosphate + 3 H+ + AMP + Phosphoenolpyruvate | cytosol | 2.7.9.2 | KQ958179_1_26 | -
rxn00304_c0: GTP:pyruvate 2-O-phosphotransferase | H+ + Phosphoenolpyruvate + GDP → Pyruvate + GTP | cytosol | 2.7.1.40 | KQ958170_1_3 | -
rxn00411_c0: CTP:pyruvate 2-O-phosphotransferase | H+ + Phosphoenolpyruvate + CDP → Pyruvate + CTP | cytosol | 2.7.1.40 | KQ958170_1_3 | -
rxn00554_c0: CTP:D-fructose-6-phosphate 1-phosphotransferase | CTP + D-fructose-6-phosphate → H+ + CDP + D-fructose-1,6-bisphosphate | cytosol | 2.7.1.11 | KQ958176_1_23 | -
rxn00549_c0: D-Fructose-1,6-bisphosphate 1-phosphohydrolase | H2O + D-fructose-1,6-bisphosphate → Phosphate + D-fructose-6-phosphate | cytosol | 3.1.3.11 | KQ958162_1_16 or KQ958209_1_9 | -
rxn00545_c0: ATP:D-fructose-6-phosphate 1-phosphotransferase | ATP + D-fructose-6-phosphate → H+ + ADP + D-fructose-1,6-bisphosphate | cytosol | 2.7.1.11 | KQ958176_1_23 | -
rxn00786_c0: D-fructose-1,6-bisphosphate D-glyceraldehyde-3-phosphate-lyase (glycerone-phosphate-forming) | D-fructose-1,6-bisphosphate ⇌ Glyceraldehyde3-phosphate + Glycerone-phosphate | cytosol | 4.1.2.13 | KQ958176_1_44 or KQ958195_1_7 | -
rxn00747_c0: D-glyceraldehyde-3-phosphate aldose-ketose-isomerase | Glyceraldehyde3-phosphate ⇌ Glycerone-phosphate | cytosol | 5.3.1.1 | KQ958144_1_66 | -
rxn01334_c0: Sedoheptulose 1,7-bisphosphate D-glyceraldehyde-3-phosphate-lyase | Sedoheptulose 1,7-bisphosphate ⇌ Glycerone-phosphate + D-Erythrose4-phosphate | cytosol | 4.1.2.13 | KQ958176_1_44 or KQ958195_1_7 | -
rxn01870_c0: D-Fructose 1-phosphate D-glyceraldehyde-3-phosphate-lyase | D-fructose-1-phosphate ⇌ Glycerone-phosphate + D-Glyceraldehyde | cytosol | 4.1.2.13 | KQ958176_1_44 or KQ958195_1_7 | -
rxn15116_c0: beta-D-fructose-1,6-bisphosphate D-glyceraldehyde-3-phosphate-lyase (glycerone-phosphate-forming) | 1,6-di-O-phosphonato-beta-D-fructofuranose ⇌ Glyceraldehyde3-phosphate + Glycerone-phosphate | cytosol | 4.1.2.13 | KQ958176_1_44 or KQ958195_1_7 | -
rxn00781_c0: D-Glyceraldehyde-3-phosphate:NAD+ oxidoreductase(phosphorylating) | Phosphate + NAD + Glyceraldehyde3-phosphate ⇌ H+ + NADH + 1,3-Bisphospho-D-glycerate | cytosol | 1.2.1.12 | KQ958144_1_62 | -
rxn01100_c0: ATP:3-phospho-D-glycerate 1-phosphotransferase | ATP + 3-Phosphoglycerate ⇌ ADP + 1,3-Bisphospho-D-glycerate | cytosol | 2.7.2.3 | KQ958144_1_65 | -
rxn01216_c0: 3-phospho-D-glycerate 1,2-phosphomutase | H+ + 1,3-Bisphospho-D-glycerate → DPG | cytosol | 5.4.2.11 | - | -
rxn01104_c0: 2,3-bisphospho-D-glycerate 2-phosphohydrolase | H2O + DPG → Phosphate + 2 H+ + 3-Phosphoglycerate | cytosol | 5.4.2.11 | - | -
rxn01106_c0: 2-Phospho-D-glycerate 2,3-phosphomutase | 2-Phospho-D-glycerate ⇌ 3-Phosphoglycerate | cytosol | 5.4.2.12 | KQ958144_1_63 | -
rxn00556_c0: UTP:D-fructose-6-phosphate 1-phosphotransferase | UTP + D-fructose-6-phosphate → H+ + UDP + D-fructose-1,6-bisphosphate | cytosol | 2.7.1.11 | KQ958176_1_23 | -
rxn00557_c0: ITP:D-fructose-6-phosphate 1-phosphotransferase | ITP + D-fructose-6-phosphate → H+ + IDP + D-fructose-1,6-bisphosphate | cytosol | 2.7.1.11 | KQ958176_1_23 | -
rxn00517_c0: ITP:pyruvate 2-O-phosphotransferase | H+ + Phosphoenolpyruvate + IDP → Pyruvate + ITP | cytosol | 2.7.1.40 | KQ958170_1_3 | -
rxn01348_c0: ITP:Sedoheptulose 7-phosphate 1-phosphotransferase | ITP + Sedoheptulose7-phosphate → H+ + IDP + Sedoheptulose 1,7-bisphosphate | cytosol | 2.7.1.11 | KQ958176_1_23 | -
rxn02317_c0: ITP:D-Tagatose 6-phosphate 1-phosphotransferase | ITP + D-Tagatose 6-phosphate → H+ + IDP + D-Tagatose 1,6-biphosphate | cytosol | 2.7.1.11 | KQ958176_1_23 | -
rxn15066_c0: ITP:D-fructose-6-phosphate 1-phosphotransferase | ITP + 6-O-phosphonato-beta-D-fructofuranose → H+ + IDP + 1,6-di-O-phosphonato-beta-D-fructofuranose | cytosol | 2.7.1.11 | KQ958176_1_23 | -
rxn15494_c0: beta-D-Fructose 1,6-bisphosphate 1-phosphohydrolase | H2O + 1,6-di-O-phosphonato-beta-D-fructofuranose → Phosphate + 6-O-phosphonato-beta-D-fructofuranose | cytosol | 3.1.3.11 | KQ958162_1_16 or KQ958209_1_9 | -
rxn15063_c0: CTP:D-fructose-6-phosphate 1-phosphotransferase | CTP + 6-O-phosphonato-beta-D-fructofuranose → H+ + CDP + 1,6-di-O-phosphonato-beta-D-fructofuranose | cytosol | 2.7.1.11 | KQ958176_1_23 | -
rxn33589_c0: Fructose-bisphosphatase | H2O + 1,6-di-O-phosphonato-beta-D-fructofuranose → Phosphate + D-fructose-6-phosphate | cytosol | 3.1.3.11 | KQ958162_1_16 or KQ958209_1_9 | -
rxn00558_c0: D-glucose-6-phosphate aldose-ketose-isomerase | D-glucose-6-phosphate ⇌ D-fructose-6-phosphate | cytosol | 5.3.1.9 | KQ958166_1_30 | -
rxn02380_c0: beta-D-Glucose 6-phosphate ketol-isomerase | beta-D-Glucose 6-phosphate ⇌ D-fructose-6-phosphate | cytosol | 5.3.1.9 | KQ958166_1_30 | -
rxn15065_c0: UTP:D-fructose-6-phosphate 1-phosphotransferase | UTP + 6-O-phosphonato-beta-D-fructofuranose → H+ + UDP + 1,6-di-O-phosphonato-beta-D-fructofuranose | cytosol | 2.7.1.11 | KQ958176_1_23 | -
rxn15364_c0: alpha-D-Glucose 6-phosphate ketol-isomerase | 6-O-phosphonato-alpha-D-glucopyranose ⇌ 6-O-phosphonato-beta-D-fructofuranose | cytosol | 5.3.1.9 | KQ958166_1_30 | -
rxn15493_c0: ATP:D-fructose-6-phosphate 1-phosphotransferase | ATP + 6-O-phosphonato-beta-D-fructofuranose → H+ + ADP + 1,6-di-O-phosphonato-beta-D-fructofuranose | cytosol | 2.7.1.11 | KQ958176_1_23 | -
rxn01346_c0: CTP:Sedoheptulose 7-phosphate 1-phosphotransferase | CTP + Sedoheptulose7-phosphate → H+ + CDP + Sedoheptulose 1,7-bisphosphate | cytosol | 2.7.1.11 | KQ958176_1_23 | -
rxn02315_c0: CTP:D-Tagatose 6-phosphate 1-phosphotransferase | CTP + D-Tagatose 6-phosphate → H+ + CDP + D-Tagatose 1,6-biphosphate | cytosol | 2.7.1.11 | KQ958176_1_23 | -
rxn00460_c0: UTP:pyruvate 2-O-phosphotransferase | H+ + UDP + Phosphoenolpyruvate → Pyruvate + UTP | cytosol | 2.7.1.40 | KQ958170_1_3 | -
rxn01347_c0: UTP:Sedoheptulose 7-phosphate 1-phosphotransferase | UTP + Sedoheptulose7-phosphate → H+ + UDP + Sedoheptulose 1,7-bisphosphate | cytosol | 2.7.1.11 | KQ958176_1_23 | -
rxn02316_c0: UTP:D-Tagatose 6-phosphate 1-phosphotransferase | UTP + D-Tagatose 6-phosphate → H+ + UDP + D-Tagatose 1,6-biphosphate | cytosol | 2.7.1.11 | KQ958176_1_23 | -
rxn00840_c0: dATP:pyruvate 2-O-phosphotransferase | H+ + Phosphoenolpyruvate + dADP → Pyruvate + dATP | cytosol | 2.7.1.40 | KQ958170_1_3 | -
rxn01354_c0: dGTP:pyruvate 2-O-phosphotransferase | H+ + Phosphoenolpyruvate + dGDP → Pyruvate + dGTP | cytosol | 2.7.1.40 | KQ958170_1_3 | -
rxn01667_c0: NTP:pyruvate O2-phosphotransferase | H+ + Phosphoenolpyruvate + NDP → Pyruvate + NTP | cytosol | 2.7.1.40 | KQ958170_1_3 | -
rxn01343_c0: ATP:Sedoheptulose 7-phosphate 1-phosphotransferase | ATP + Sedoheptulose7-phosphate → H+ + ADP + Sedoheptulose 1,7-bisphosphate | cytosol | 2.7.1.11 | KQ958176_1_23 | -
rxn01977_c0: alpha-D-Glucose 6-phosphate ketol-isomerase | D-glucose-6-phosphate ⇌ beta-D-Glucose 6-phosphate | cytosol | 5.3.1.9 | KQ958166_1_30 | -
rxn02314_c0: ATP:D-tagatose-6-phosphate 1-phosphotransferase | ATP + D-Tagatose 6-phosphate → H+ + ADP + D-Tagatose 1,6-biphosphate | cytosol | 2.7.1.11 | KQ958176_1_23 | -
rxn02936_c0: 3-Phospho-D-erythronate hydro-lyase | 3-Phospho-D-erythronate ⇌ H2O + Phosphoenol-4-deoxy-3-tetrulosonate | cytosol | 4.2.1.11 | KQ958147_1_1 | -